Alternate Carbon and Nitrogen source, Dipeptide Metabolism in an organism or community that the file does not name
Subsystem of SRR9220536.asm1 (Gibbons-Lab/2021_microbiome_course_data), a genome-scale metabolic model of an organism or community that the file does not name. It holds 14 reactions and 2 genes.
The model file names no subsystems; reactions are grouped by the subsystem or pathway that their identifiers have in BiGG, VMH, KEGG or MetaCyc, so a group may be only a fragment of its pathway.

reaction | equation | compartment | EC | gene rule | PMID
1 Pyrroline 2 carboxylate cyclation | 5-Amino-2-oxopentanoate ⇌ 1-Pyrroline-2-carboxylate + H2O + H+ | cytosol | - | none (spontaneous) | -
Aminopeptidase  Ala His | L alaninylhistidine + H2O → L-Alanine + L-Histidine | cytosol | - | k141_208_134 or k141_38_14 | -
Aminopeptidase  Ala Leu | L alaninylleucine + H2O → L-Alanine + L-Leucine | cytosol | - | k141_208_134 or k141_38_14 | -
Hydrolysis of Leucylleucine in the small intestine for cellular uptake | H2O + Leucylleucine ⇌ 2 L-Leucine | cytosol | 3.4.13 | k141_208_134 or k141_38_14 | -
Aminopeptidase  Ala Thr | L alaninylthreonine + H2O → L-Alanine + L-Threonine | cytosol | - | k141_208_134 or k141_38_14 | -
Aminopeptidase  Ala Trp | L alaninyltryptophan + H2O → L-Alanine + L-Tryptophan | cytosol | - | k141_208_134 or k141_38_14 | -
Aminopeptidase  Gly Gln | L glycinylglutamine + H2O → L-Glutamine + Glycine | cytosol | - | k141_208_134 or k141_38_14 | -
Aminopeptidase  Gly Glu | L glycinylglutamate + H2O → L-Glutamate + Glycine | cytosol | - | k141_208_134 or k141_38_14 | -
Aminopeptidase  Gly Met | L Glycinylmethionine + H2O → Glycine + L-Methionine | cytosol | - | k141_208_134 or k141_38_14 | -
Aminopeptidase  Gly Ser | L glycinylserine + H2O → Glycine + L-Serine | cytosol | - | k141_208_134 or k141_38_14 | -
Aminopeptidase  His Gly | H2O + L histidinylglycine → Glycine + L-Histidine | cytosol | - | k141_208_134 or k141_38_14 | -
Aminopeptidase  His His | H2O + L histidinylhistidine → 2 L-Histidine | cytosol | - | k141_208_134 or k141_38_14 | -
Hydrolysis of glycylycine for uptake | Glycylglycine + H2O → 2 Glycine | cytosol | - | k141_208_134 or k141_38_14 | -
Hydrolysis of glycylphenylalanine | Glycylphenylalanine + H2O → Glycine + L-Phenylalanine | cytosol | 3.4.11.2 | k141_208_134 or k141_38_14 | -